Path2Models BMID000000140872: Glutathione metabolism
Organism: Lactobacillus fermentum (strain NBRC 3956 / LMG 18251)
11 reactions and 14 genes.
The model assigns no subsystems; reactions are grouped by the KEGG pathway of their KEGG reaction, so a group may be only a fragment of its pathway. Arrows are two-way because the pipeline did not curate directions.

- CO(2) + D-ribulose 5-phosphate(2-) + NADPH ⇌ 6-phosphonatooxy-D-gluconate + NADP(+) in the intracellular. 6-phospho-D-gluconate:NADP+ 2-oxidoreductase (decarboxylating) (EC 1.1.1.-, 1.1.1.44), encoded by LAF_1761 or MetaCyc_GJ2S_1830_MONOMER.
- H(+) + 6-O-phosphono-D-glucono-1,5-lactone + NADPH ⇌ NADP(+) + beta-D-glucose 6-phosphate(2-) in the intracellular. D-glucose-6-phosphate:NADP+ 1-oxidoreductase (EC 1.1.1.49), encoded by LAF_1760 or MetaCyc_GJ2S_1829_MONOMER.
- CO(2) + 2-oxoglutarate + NADPH ⇌ NADP(+) + isocitrate(3-) in the intracellular. Isocitrate:NADP+ oxidoreductase (decarboxylating) (EC 1.1.1.42), encoded by LAF_0939.
- H(+) + glutathione disulfide(2-) + NADPH ⇌ NADP(+) + 2 glutathione in the intracellular. glutathione:NADP+ oxidoreductase (EC 1.6.4.2, 1.8.1.7), encoded by LAF_1615 or MetaCyc_GJ2S_1684_MONOMER.
- H(+) + an L-amino acid + glutathione ⇌ 5-L-glutamyl amino acid + L-cysteinylglycine in the intracellular. glutathione:L-amino-acid 5-glutamyltransferase (EC 2.3.2.2), no gene assigned.
- H(+) + an L-amino acid + 5-oxo-L-prolinate ⇌ 5-L-glutamyl amino acid in the intracellular. (5-L-Glutamyl)-L-amino-acid 5-glutamyltransferase (cyclizing) (EC 2.3.2.4), no gene assigned.
- H2O + L-cysteinylglycine ⇌ glycine + L-cysteine zwitterion in the intracellular. L-cysteinylglycine dipeptidase (EC 3.4.11.1, 3.4.11.2, 3.4.11.23, 3.4.13.-, 3.4.13.18, 3.4.13.3), encoded by LAF_0170 or MetaCyc_GJ2S_1738_MONOMER.
- H(+) + L-gamma-glutamyl-L-cysteinate(1-) + ADP + phosphate ⇌ ATP + L-cysteine zwitterion + L-glutamate in the intracellular. L-glutamate:L-cysteine gamma-ligase (ADP-forming) (EC 6.3.2.2), encoded by LAF_0615 or LAF_1054 or LAF_1439 or MetaCyc_GJ2S_1100_MONOMER or MetaCyc_GJ2S_1502_MONOMER.
- 2 H2O + ATP + 5-oxo-L-prolinate ⇌ H(+) + ADP + L-glutamate + phosphate in the intracellular. 5-oxo-L-proline amidohydrolase (ATP-hydrolysing) (EC 3.5.2.9), no gene assigned.
- H2O + R-S-Cysteinylglycine ⇌ S-alkyl-L-cysteine + glycine in the intracellular. R04951 (EC 3.4.11.1, 3.4.11.2, 3.4.11.23, 3.4.13.-), encoded by LAF_0170.
- H(+) + glutathione + ADP + phosphate ⇌ glycine + ATP + L-gamma-glutamyl-L-cysteinate(1-) in the intracellular. gamma-L-glutamyl-L-cysteine:glycine ligase (ADP-forming) (EC 6.3.2.3), encoded by MetaCyc_GJ2S_1100_MONOMER.

Genes: LAF_1761, MetaCyc_GJ2S_1830_MONOMER, LAF_1760, MetaCyc_GJ2S_1829_MONOMER, LAF_0170, LAF_0939, LAF_0615, LAF_1054, LAF_1439, MetaCyc_GJ2S_1100_MONOMER, MetaCyc_GJ2S_1502_MONOMER, MetaCyc_GJ2S_1738_MONOMER, LAF_1615, MetaCyc_GJ2S_1684_MONOMER